Selenocompound metabolism in Prevotella bivia DSM 20514
Subsystem of 868129.3 (emmamglass/bacterialvaginosis_interactions), a genome-scale metabolic model of Prevotella bivia DSM 20514. It holds 6 reactions and 15 genes.
The model file names no subsystems; reactions are grouped by the subsystem or pathway that their identifiers have in BiGG, VMH, KEGG or MetaCyc, so a group may be only a fragment of its pathway.
Gene identifiers with a prefix, such as aar:Acear_2132, appear to be sequence matches in KEGG and can belong to other species.

- Selenate + ATP <-> PPi + Adenylylselenate in the cytosol. ATP:selenate adenylyltransferase (EC 2.7.7.4), encoded by aar:Acear_2132 or bbt:BBta_6984 or azc:AZC_0928 or swd:Swoo_1687 or gxy:GLX_06220 or geo:Geob_1441 or labr:CHH27_00610 or brc:BCCGELA001_32535.
- Selenite + 3 NADPH + 4 H+ <-> Selenide + 3 H2O + 3 NADP in the cytosol. Hydrogen selenide:NADP+ oxidoreductase (EC 1.8.1.-, 1.8.1.9), encoded by mkr:MKOR_10210 or mhad:B586_16720 or tnr:Thena_0898 or pdn:HMPREF9137_1214.
- H2O + ATP + Selenide <-> Selenophosphate + Phosphate + AMP + H+ in the cytosol. Selenide,Water Dikinase (EC 2.7.9.3), encoded by msq:BKP64_05535.
- Methylselenic acid + 2 NADPH + 3 H+ <-> Methaneselenol + 2 H2O + 2 NADP in the cytosol. methaneselenol:NADP+ oxidoreductase (EC 1.8.1.9), encoded by mkr:MKOR_10210 or mhad:B586_16720 or tnr:Thena_0898 or pdn:HMPREF9137_1214.
- Selenocystathionine + H2O <-> NH3 + Pyruvate + Selenohomocysteine in the cytosol. Selenocystathionine L-homocysteine-lyase (deaminating) (EC 4.4.1.8), encoded by pit:PIN17_A0842.
- 5-Methyltetrahydropteroyltri-L-glutamate + Selenohomocysteine <-> Tetrahydropteroyltri-L-glutamate + Selenomethionine in the cytosol. 5-methyltetrahydropteroyltri-L-glutamate:L-selenohomocysteine Se-methyltransferase (EC 2.1.1.13, 2.1.1.14), encoded by daa:AKL17_2636.